One subsystem of GCF_001425485 (apachecolab/GEM-Generation-Pipeline), a genome-scale metabolic model of an organism or community that the file does not name: 3 reactions and 3 genes.
The model file names no subsystems; reactions are grouped by the subsystem or pathway that their identifiers have in BiGG, VMH, KEGG or MetaCyc, so a group may be only a fragment of its pathway.

- H2O [cytosol] + 4 UDPglucose [cytosol] -> Cellulose (n=4 repeating units) [periplasm] + 4 H+ [cytosol] + 4 UDP [cytosol]. Cellulose synthase  UDP forming, encoded by WP_056687842.1 and WP_056699712.1.
- Cellulose (n=4 repeating units) + H2O -> 2 Cellobiose in the periplasm. Endo 1 4 D glucanase cellolose, encoded by WP_056687847.1.
- Cellobiose + H2O -> 2 D-Glucose in the periplasm. Beta glucosidase  periplasmic, no gene assigned.

Subsystem: Cell Envelope Biosynthesis, Cellulose Metabolism